Nicotinate and nicotinamide metabolism in an organism or community that the file does not name
Subsystem of Model Exported from COBRA Toolbox (emilpaulitz/PCM), a genome-scale metabolic model of an organism or community that the file does not name. It holds 14 reactions and 47 genes.

1. L-aspartate:oxygen oxidoreductase (R00481), EC 1.4.3.16
   O2, oxygen + Aspartate → Hydrogen peroxide + iminoaspartate  (chloroplast)
   Genes: LOC115701052

2. NADPH:NAD+ oxidoreductase (R00112)
   NAD+ + NADPH ⇌ NADH + NADP+  (chloroplast)

3. NAD+ phosphohydrolase (R00103), EC 3.6.1.22, 3.6.1.9
   H2O, water + NAD+ → Adenosine 5-monophosphate + 2 H+, proton + Nicotinamide D-ribonucleotide  (chloroplast)
   Genes: LOC115724953
   Note: Imported from aragem model, gpr from Uniprot

4. nicotinamide amidohydrolase (R01268), EC 3.5.1.19
   H2O, water + H+, proton + Nicotinamide → Ammonia + Nicotinate  (chloroplast)
   Genes: GRMZM2G022192_T01.CDS or GRMZM5G819320_T01.CDS or GRMZM2G022192_T03.CDS or GRMZM5G819320_T02.CDS or GRMZM2G022192_T02.CDS or GRMZM2G443495_T02.CDS or GRMZM2G053466_T07.CDS or GRMZM2G169087_T01.CDS or GRMZM2G117614_T01.CDS or GRMZM2G053466_T08.CDS or GRMZM2G117614_T04.CDS or GRMZM2G111309_T01.CDS or GRMZM2G053466_T04.CDS or GRMZM2G443495_T04.CDS or GRMZM2G443495_T05.CDS or GRMZM2G159542_T02.CDS or GRMZM2G117614_T03.CDS or GRMZM2G443495_T01.CDS or GRMZM2G053466_T03.CDS or GRMZM2G159542_T01.CDS or GRMZM2G053466_T01.CDS or GRMZM2G053466_T02.CDS or GRMZM2G103825_T01.CDS or GRMZM2G023023_T01.CDS or GRMZM2G053466_T06.CDS or GRMZM2G443495_T03.CDS or GRMZM2G117614_T02.CDS or GRMZM2G053466_T05.CDS
   Note: Evidence and GPR from Uniprot or BRENDA

5. 5-phospho-alpha-D-ribose 1-diphosphate:nicotinate ligase (ADP, diphosphate-forming) (R01724), EC 6.3.4.21
   H2O, water + Adenosine 5-triphosphate + 5-Phosphoribosyl 1-pyrophosphate + Nicotinate → Adenosine 5-diphosphate + Orthophosphate + Diphosphate, Pyrophosphate + H+, proton + Nicotinic acid ribonucleotide  (chloroplast)
   Genes: Potri.007G045400 or Potri.005G139800
   Note: Evidence and GPR from Uniprot or BRENDA

6. ATP:nicotinamide-nucleotide adenylyltransferase (R00137), EC 2.7.7.1, 2.7.7.18
   Adenosine 5-triphosphate + H+, proton + Nicotinamide D-ribonucleotide → NAD+ + Diphosphate, Pyrophosphate  (chloroplast)
   Genes: unknown gene
   Note: Evidence and GPR from Uniprot or BRENDA

7. ATP:nicotinamide-nucleotide adenylyltransferase (R03005), EC 2.7.7.1, 2.7.7.18
   Adenosine 5-triphosphate + H+, proton + Nicotinic acid ribonucleotide → Diphosphate, Pyrophosphate + Deamino-NAD+  (chloroplast)
   Genes: Potri.005G032300 or Potri.013G021900 or Potri.T047200
   Note: Evidence and GPR from Uniprot or BRENDA

8. deamino-NAD+ nucleotidohydrolase (R03004), EC 3.6.1.22, 3.6.1.9
   H2O, water + Deamino-NAD+ → Adenosine 5-monophosphate + 2 H+, proton + Nicotinic acid ribonucleotide  (chloroplast)
   Genes: LOC115724953
   Note: Imported from aragem model, gpr from Uniprot

9. deamido-NAD+:ammonia ligase (AMP-forming) (R00189), EC 6.3.1.5, 6.3.5.1
   Adenosine 5-triphosphate + Ammonia + Deamino-NAD+ → NAD+ + Diphosphate, Pyrophosphate + Adenosine 5-monophosphate + H+, proton  (chloroplast)
   Genes: unknown gene
   Note: Evidence and GPR from Uniprot or BRENDA

10. deamido-NAD+:L-glutamine amido-ligase (AMP-forming) (R00257), EC 6.3.5.1
   H2O, water + Adenosine 5-triphosphate + Glutamine + Deamino-NAD+ → NAD+ + Diphosphate, Pyrophosphate + Adenosine 5-monophosphate + Glutamate + H+, proton  (chloroplast)
   Genes: Potri.003G143700 or Potri.001G087400
   Note: Evidence and GPR from Uniprot or BRENDA

11. nicotinamide ribonucleotide phosphohydrolase (R02323), EC 3.1.3.5
   H2O, water + Nicotinamide D-ribonucleotide → Orthophosphate + Nicotinamide-beta-riboside  (chloroplast)
   Genes: lcl_NC_044376.1_prot_XP_030508296.1_486
   Note: Evidence and GPR from Uniprot or BRENDA

12. NADP+ 2'-phosphohydrolase (R00118), EC 3.1.3.108
   H2O, water + NADP+ → NAD+ + Orthophosphate  (chloroplast)
   Genes: lcl_NC_044375.1_prot_XP_030504258.1_1465 or lcl_NC_044375.1_prot_XP_030504259.1_1466 or lcl_NC_044375.1_prot_XP_030504260.1_1467 or lcl_NC_044375.1_prot_XP_030504261.1_1468
   Note: Evidence and GPR from Uniprot or BRENDA

13. ATP:beta-D-ribosylnicotinate 5-phosphotransferase (R03347), EC 2.7.1.173
   Adenosine 5-triphosphate + Nicotinate D-ribonucleoside → Adenosine 5-diphosphate + H+, proton + Nicotinic acid ribonucleotide  (chloroplast)
   Genes: lcl_NC_044375.1_prot_XP_030504004.1_849 or lcl_NC_044378.1_prot_XP_030480945.1_1810
   Note: Evidence and GPR from Uniprot or BRENDA

14. succinate-semialdehyde:NAD+ oxidoreductase (R00713), EC 1.2.1.16, 1.2.1.24
   H2O, water + NAD+ + Succinate semialdehyde → NADH + H+, proton + Succinate  (chloroplast)
   Genes: Potri.016G102000 or Potri.010G174000 or Potri.008G081900
   Note: Evidence and GPR from Uniprot or BRENDA